MetaCyc:serotonin and melatonin biosynthesis II in an organism or community that the file does not name
Subsystem of Model Exported from COBRA Toolbox (emilpaulitz/PCM), a genome-scale metabolic model of an organism or community that the file does not name. It holds 8 reactions and 2 genes.

- L-Tryptophan [chloroplast] → L-Tryptophan [cytosol] + Melatonin biosynthesis ex-/import constraint [chloroplast]. transport of tryptophan, no gene assigned.
- 5-Methoxytryptamine [cytosol] + Melatonin biosynthesis ex-/import constraint [chloroplast] → 5-Methoxytryptamine [chloroplast]. transport of 5-methoxytryptamine, no gene assigned.
- [FA0705] CoA 2:0 [Acetyl coenzyme A] + 5-Methoxytryptamine + 0.607485 prot_Q7X9V3 → Melatonin + CoA in the chloroplast. SNAT reaction producing melatonin, encoded by At1g32070.
- Melatonin [chloroplast] → Melatonin [cytosol] + Melatonin precursor export pseudo metabolite [chloroplast]. transport of melatonin, no gene assigned.
- Serotonin [cytosol] + Melatonin biosynthesis ex-/import constraint [chloroplast] → Serotonin [chloroplast]. transport of serotonin, no gene assigned.
- [FA0705] CoA 2:0 [Acetyl coenzyme A] + Serotonin + 0.234352 prot_Q9C666 → N-Acetylserotonin + CoA in the chloroplast. acetyl-CoA:aralkylamine N-acetyltransferase (EC 2.3.1.87), encoded by At1g26220. Imported from aragem model, gpr from Uniprot
- N-Acetylserotonin [chloroplast] → N-Acetylserotonin [cytosol] + Melatonin precursor export pseudo metabolite [chloroplast]. transport of N-Acetylserotonin, no gene assigned.
- [FA0705] CoA 2:0 [Acetyl coenzyme A] + Serotonin + 0.307261 prot_Q7X9V3 → N-Acetylserotonin + CoA in the chloroplast. acetyl-CoA:aralkylamine N-acetyltransferase (EC 2.3.1.87), encoded by At1g32070. Imported from aragem model, gpr from Uniprot

Genes: At1g26220, At1g32070